Lysine biosynthesis in an organism or community that the file does not name
Subsystem of SRR9220043.asm1 (Gibbons-Lab/2021_microbiome_course_data), a genome-scale metabolic model of an organism or community that the file does not name. It holds 3 reactions and 3 genes.
The model file names no subsystems; reactions are grouped by the subsystem or pathway that their identifiers have in BiGG, VMH, KEGG or MetaCyc, so a group may be only a fragment of its pathway.

1. E N-acetyl-L,L-diaminopimelate aminotransferase, EC 2.6.1.-
   L-Glutamate + N-Acetyl-L-2-amino-6-oxopimelate ⇌ 2-Oxoglutarate + N6-Acetyl-LL-2,6-diaminoheptanedioate  (cytosol)
   Genes: k141_12_146

2. N-acetyl-L,L-diaminopimelate deacetylase, EC 3.5.1.47
   H2O + N6-Acetyl-LL-2,6-diaminoheptanedioate ⇌ LL-2,6-Diaminoheptanedioate + Acetate  (cytosol)
   Genes: k141_11_20

3. Dihydrodipicolinate reductase (NADH) reversible, EC 1.3.1.26
   2,3-Dihydrodipicolinate + H+ + NADH → NAD+ + 2,3,4,5-Tetrahydrodipicolinate  (cytosol)
   Genes: k141_20_24

Genes: k141_12_146, k141_11_20, k141_20_24